Cardiolipin Biosynthesis CL(i-12:0/16:0/i-18:0/i-19:0) (SMP0315274)

Organism: Mus musculus
Category: Metabolite Pathway / Metabolic

Summary:
Cardiolipin (CL) is an important component of the inner mitochondrial membrane where it constitutes about 20% of the total lipid composition. It is essential for the optimal function of numerous enzymes that are involved in mitochondrial energy metabolism (Wikipedia). Cardiolipin biosynthesis occurs mainly in the mitochondria, but there also exists an alternative synthesis route for CDP-diacylglycerol that takes place in the endoplasmic reticulum. This second route may supplement this pathway. All membrane-localized enzymes are coloured dark green in the image. First, dihydroxyacetone phosphate (or glycerone phosphate) from glycolysis is used by the cytosolic enzyme glycerol-3-phosphate dehydrogenase [NAD(+)] to synthesize sn-glycerol 3-phosphate. Second, the mitochondrial outer membrane enzyme glycerol-3-phosphate acyltransferase esterifies an acyl-group to the sn-1 position of sn-glycerol 3-phosphate to form 1-acyl-sn-glycerol 3-phosphate (lysophosphatidic acid or LPA). Third, the enzyme 1-acyl-sn-glycerol-3-phosphate acyltransferase converts LPA into phosphatidic acid (PA or 1,2-diacyl-sn-glycerol 3-phosphate) by esterifying an acyl-group to the sn-2 position of the glycerol backbone. PA is then transferred to the inner mitochondrial membrane to continue cardiolipin synthesis. Fourth, magnesium-dependent phosphatidate cytidylyltransferase catalyzes the conversion of PA into CDP-diacylglycerol. Fifth, CDP-diacylglycerol--glycerol-3-phosphate 3-phosphatidyltransferase synthesizes phosphatidylglycerophosphate (PGP). Sixth, phosphatidylglycerophosphatase and protein-tyrosine phosphatase dephosphorylates PGP to form phosphatidylglycerol (PG). Last, cardiolipin synthase catalyzes the synthesis of cardiolipin by transferring a phosphatidyl group from a second CDP-diacylglycerol to PG. It requires a divalent metal cation cofactor.

References:
PMID 3027100, PMID 3755721, PMID 3015943, PMID 1721057, PMID 16682971, PMID 16141072